Cecum.out.p_ctg.gfa.seq.fa.len.circular.fa.085 (ParkinsonLab/ChickenGIT_modeling): sedoheptulose bisphosphate bypass
Organism: an organism or community that the file does not name
4 reactions and 1 gene.

1. D-fructose-1,6-bisphosphate D-glyceraldehyde-3-phosphate-lyase (glycerone-phosphate-forming), EC 4.1.2.13, 4.1.2.7
   D-fructose-1,6-bisphosphate <-> Glyceraldehyde3-phosphate + Glycerone-phosphate  (cytosol)
   Genes: Cecum_out_p_ctg_gfa_seq_fa_len_circular__1063244_1064089

2. Sedoheptulose 1,7-bisphosphate D-glyceraldehyde-3-phosphate-lyase, EC 4.1.2.13, 4.1.2.7
   Sedoheptulose 1,7-bisphosphate <-> D-Erythrose4-phosphate + Glycerone-phosphate  (cytosol)
   Genes: Cecum_out_p_ctg_gfa_seq_fa_len_circular__1063244_1064089

3. D-Fructose 1-phosphate D-glyceraldehyde-3-phosphate-lyase, EC 4.1.2.13, 4.1.2.7
   D-fructose-1-phosphate <-> D-Glyceraldehyde + Glycerone-phosphate  (cytosol)
   Genes: Cecum_out_p_ctg_gfa_seq_fa_len_circular__1063244_1064089

4. beta-D-fructose-1,6-bisphosphate D-glyceraldehyde-3-phosphate-lyase (glycerone-phosphate-forming), EC 4.1.2.13, 4.1.2.7
   1,6-di-O-phosphonato-beta-D-fructofuranose <-> Glyceraldehyde3-phosphate + Glycerone-phosphate  (cytosol)
   Genes: Cecum_out_p_ctg_gfa_seq_fa_len_circular__1063244_1064089